Reactions with no subsystem in Acinetobacter calcoaceticus ANC 3811
Subsystem of AGORA2 Acinetobacter calcoaceticus ANC 3811, a genome-scale metabolic model of Acinetobacter calcoaceticus ANC 3811, version 2.01. It holds 21 reactions and 13 genes.

1. ATP synthase (four protons for one ATP), periplasmatic
   ADP [cytosol] + 4 H+ [periplasm] + phosphate [cytosol] => ATP [cytosol] + H2O [cytosol] + 3 H+ [cytosol]

2. cytochrome oxidase bd (ubiquinol-8: 2 protons), periplasmatic
   2 H+ [cytosol] + 0.5 O2 [cytosol] + Ubiquinol-8 [cytosol] => H2O [cytosol] + 2 H+ [periplasm] + Ubiquinone-8 [cytosol]

3. FMNH2-dependent monooxygenase, EC 1.14.14.5
   Reduced FMN + Isethionic acid + O2 => FMN + glycolaldehyde + H2O + H+ + Sulfite  (cytosol)
   Genes: WP_016139692.1 or F935_RS15160
   MetaNetX MNXR82815

4. FMNH2-dependent monooxygenase (methanesulfonate), EC 1.14.14.34, 1.14.14.5, 1.14.14.
   Reduced FMN + methanesulfonate + O2 => formaldehyde + FMN + H2O + H+ + Sulfite  (cytosol)
   Genes: WP_016139692.1 or F935_RS15160
   MetaNetX MNXR82816

5. FMNH2-dependent monooxygenase (ethanesulfonate)
   ethanesulfonate + Reduced FMN + O2 => Acetaldehyde + FMN + H2O + H+ + Sulfite  (cytosol)
   Genes: F935_RS15160 or WP_016139692.1
   MetaNetX MNXR82817

6. FMNH2-dependent monooxygenase (butanesulfonate), EC 1.14.14.5
   butanesulfonate + Reduced FMN + O2 => Butanal + FMN + H2O + H+ + Sulfite  (cytosol)
   Genes: F935_RS15160 or WP_016139692.1
   MetaNetX MNXR82818

7. FMN-dependent monooxygenase (hexanesulfonate)
   Reduced FMN + hexanesulfonate + O2 => FMN + H2O + H+ + hexanal + Sulfite  (cytosol)
   Genes: WP_016139692.1 or F935_RS15160
   MetaNetX MNXR94327

8. FMNH2-dependent monooxygenase (sulfoacetate)
   Reduced FMN + O2 + sulfoacetate => FMN + glyoxylate + H2O + H+ + Sulfite  (cytosol)
   Genes: WP_016139692.1 or F935_RS15160
   MetaNetX MNXR82820

9. flavin reductase (NAD), EC 1.5.1.36, 1.5.1.41
   H+ + NADH + Riboflavin => NAD+ + Reduced riboflavin  (cytosol)
   Genes: F935_RS01415
   MetaNetX MNXR82867

10. ferredoxin oxidoreductase, EC 1.18.1.2
   Reduced ferredoxin + NADP+ <=> Oxidized ferredoxin + H+ + NADPH  (cytosol)
   Genes: WP_016137545.1 or WP_016139125.1 or F935_RS02995 or F935_RS11730
   MetaNetX MNXR2293

11. hydrogenase (ubiquinone-8: 2 protons), periplasmatic
   Hydrogen [cytosol] + 2 H+ [cytosol] + Ubiquinone-8 [cytosol] => 2 H+ [periplasm] + Ubiquinol-8 [cytosol]

12. NADH dehydrogenase (ubiquinone-8 ), EC 1.6.5.3
   H+ + NADH + Ubiquinone-8 => NAD+ + Ubiquinol-8  (cytosol)
   Genes: F935_RS02235 or F935_RS05635
   MetaNetX MNXR83430

13. NADH dehydrogenase (ubiquinone-8 & 3.5 protons), periplasmatic
   4.5 H+ [cytosol] + NADH [cytosol] + Ubiquinone-8 [cytosol] => 3.5 H+ [periplasm] + NAD+ [cytosol] + Ubiquinol-8 [cytosol]

14. NADH dehydrogenase (demethylmenaquinone-8 & 0 protons), EC 1.6.5.3
   2-Demethylmenaquinone 8 + H+ + NADH => 2-Demethylmenaquinol 8 + NAD+  (cytosol)
   Genes: F935_RS02235 or F935_RS05635
   MetaNetX MNXR26765

15. nitrite Reductase (NADH), EC 1.7.1.15
   5 H+ + 3 NADH + Nitrite => 2 H2O + 3 NAD+ + Ammonium  (cytosol)
   Genes: 1217690.3.927_49.peg or 1217690.3.928_52.peg
   MetaNetX MNXR83471

16. Nitrite reductase (NADP), EC 1.7.1.4
   5 H+ + 3 NADPH + Nitrite => 2 H2O + 3 NADP+ + Ammonium  (cytosol)
   Genes: 1217690.3.927_49.peg or 1217690.3.928_52.peg
   MetaNetX MNXR83472

17. sn-glycerol 3-phosphate:quinone oxidoreductase
   Glycerol 3-phosphate + Chinone <=> Dihydroxyacetone phosphate + Hydroquinone  (cytosol)
   Genes: WP_016137581.1 or WP_016137271.1

18. Cytochrome oxidase, proton pump (Menaquinol), periplasmatic
   4 H+ [cytosol] + Menaquinol 8 [cytosol] + 0.5 O2 [cytosol] => H2O [cytosol] + 4 H+ [periplasm] + Menaquinone 8 [cytosol]

19. NADH dehydrogenase (menaquinone-8 & 0 protons), EC 1.6.5.3
   H+ + Menaquinone 8 + NADH => Menaquinol 8 + NAD+  (cytosol)
   Genes: F935_RS05635 or F935_RS02235
   MetaNetX MNXR83428

20. cytochrome oxidase bd (menaquinol-8: 2 protons), periplasmatic
   2 H+ [cytosol] + Menaquinol 8 [cytosol] + 0.5 O2 [cytosol] => H2O [cytosol] + 2 H+ [periplasm] + Menaquinone 8 [cytosol]

21. bio1
   0.0030965 10-Formyltetrahydrofolate + 0.0030965 2-Demethylmenaquinone 8 + 0.0030965 5-Methyltetrahydrofolate + 0.0030965 acyl carrier protein + 0.025011 Peptidoglycan polymer (n subunits) + 0.0030965 Adenosylcobalamin + 0.42793 L-alanine + 0.0030965 S-Adenosyl-L-methionine + 0.2467 L-arginine + 0.20083 L-asparagine + 0.20083 L-aspartate + 40.1102 ATP + 0.0030965 calcium(2+) + 0.0030965 Chloride + 0.010648 cardiolipin (tetraoctadecanoyl, n-C18:0) + 0.010648 cardiolipin (14-methyl-hexadecanoyl, anteiso-C17) + 0.010648 cardiolipin (15-methyl-hexadecanoyl, iso-C17) + 0.0030965 CoA + 0.0030965 Co2+ + 0.025011 core oligosaccharide lipid A + 0.084104 CTP + 0.0030965 Cu2+ + 0.076147 L-cysteine + 0.019676 dATP + 0.012369 dCTP + 0.012369 dGTP + DNA replication + 0.02504 dTDP-L-rhamnose + 0.019676 dTTP + 0.0030965 FAD + 0.0030965 Fe2+ + 0.0030965 Fe3+ + 0.21909 L-glutamine + 0.21909 L-glutamate + 0.50987 Glycine + 0.0030965 Reduced glutathione + 0.13541 GTP + 35.5403 H2O + 0.079264 L-histidine + 0.2418 L-isoleucine + 0.0030965 potassium + 0.02504 KDO(2)-lipid IV(A) with laurate + 0.37539 L-leucine + 0.28544 L-lysine + 0.1278 L-methionine + 0.0030965 magnesium + 0.0030965 Mn2+ + 0.0030965 Menaquinone 8 + 0.0030965 NAD+ + 0.0030965 NADP+ + 0.010648 phosphatidylethanolamine (dioctadecanoyl, n-C18:0) + 0.010648 Phosphatidylethanolamine (14-methyl-hexadecanoyl, anteiso-C17) + 0.010648 Phosphatidylethanolamine (15-methyl-hexadecanoyl, iso-C17) + 0.010648 Phosphatidylglycerol (dioctadecanoyl, n-C18:0) + 0.010648 Phosphatidylglycerol (14-methyl-hexadecanoyl, anteiso-C17) + 0.010648 Phosphatidylglycerol (15-methyl-hexadecanoyl, iso-C17) + 0.15452 L-phenylalanine + 0.0030965 Protoheme + 0.18435 L-proline + Protein biosynthesis + 0.0030965 Putrescine + 0.0030965 Pyridoxal 5-phosphate + 0.0030965 Ubiquinone-8 + 0.0030965 Riboflavin + RNA transcription + 0.17946 L-serine + 0.0030965 Siroheme + 0.0030965 sulfate + 0.0030965 Spermidine + 0.0030965 5,6,7,8-Tetrahydrofolate + 0.0030965 Thiamine diphosphate + 0.21107 L-threonine + 0.047202 L-tryptophan + 0.12068 L-tyrosine + 0.025011 Undecaprenyl diphosphate + 0.090832 UTP + 0.35223 L-valine + 0.0030965 Zinc => 0.025011 Peptidoglycan polymer (n-1 subunits) + 40 ADP + 0.0030965 apoprotein + Produced biomass + 0.0030965 Cobinamide + 0.0030965 5,6-Dimethylbenzimidazole + 40 H+ + 39.9969 phosphate + 0.48461 Diphosphate  (cytosol)

Genes: WP_016139692.1, F935_RS15160, F935_RS01415, WP_016137545.1, WP_016139125.1, F935_RS02995, F935_RS11730, F935_RS05635, F935_RS02235, 1217690.3.927_49.peg, 1217690.3.928_52.peg, WP_016137581.1, WP_016137271.1